EMBL GEMs Paraclostridium bifermentans ATCC 638: Alternate Carbon Metabolism
Organism: Paraclostridium bifermentans ATCC 638
65 reactions and 56 genes.
The model file names no subsystems; reactions are grouped by the subsystem or pathway that their identifiers have in BiGG, VMH, KEGG or MetaCyc, so a group may be only a fragment of its pathway.

1. Arbutin 6-phosphate glucohydrolase (AB6PGH), EC 3.2.1.86
   Arbutin 6-phosphate + H2O → D-Glucose 6-phosphate + Hydroquinone  (cytosol)
   Genes: KXZ80_RS02750 or KXZ80_RS03565

2. Phosphoglucomutase (PGMT), EC 5.4.2.5
   D-Glucose 1-phosphate ⇌ D-Glucose 6-phosphate  (cytosol)
   Genes: gpmI

3. N-Acetylneuraminate lyase (ACNML), EC 4.1.3.3
   N-Acetylneuraminate → N-Acetyl-D-mannosamine + Pyruvate  (cytosol)
   Genes: KXZ80_RS14305

4. N-acetyl-D-mannosamine kinase (AMANK), EC 2.7.1.60
   N-Acetyl-D-mannosamine + ATP → N-Acetyl-D-mannosamine 6-phosphate + ADP + H+  (cytosol)
   Genes: hprK

5. N-acetylmannosamine 6-phosphate epimerase (AMANAPEr), EC 5.1.3.9
   N-Acetyl-D-mannosamine 6-phosphate ⇌ N-Acetyl-D-glucosamine 6-phosphate  (cytosol)
   Genes: KXZ80_RS14310

6. N-acetylglucosamine-6-phosphate deacetylase (AGDC), EC 3.5.1.25
   N-Acetyl-D-glucosamine 6-phosphate + H2O → Acetate + D-Glucosamine 6-phosphate  (cytosol)
   Genes: nagA

7. Glucosamine-6-phosphate deaminase (G6PDA), EC 3.5.99.6
   D-Glucosamine 6-phosphate + H2O → D-Fructose 6-phosphate + Ammonium  (cytosol)
   Genes: nagB

8. D-fructose 6-phosphate phosphatase (F6PP)
   D-Fructose 6-phosphate + H2O → D-Fructose + Phosphate  (cytosol)
   Genes: KXZ80_RS09370

9. Hexokinase (D-fructose:ATP) (HEX7), EC 2.7.1.4
   ATP + D-Fructose → ADP + D-Fructose 6-phosphate + H+  (cytosol)

10. Mannose-6-phosphate isomerase (MAN6PI), EC 5.3.1.8
   D-Mannose 6-phosphate ⇌ D-Fructose 6-phosphate  (cytosol)
   Genes: manA

11. Xylose isomerase (XYLI2), EC 5.3.1.5
   D-Glucose ⇌ D-Fructose  (cytosol)

12. Alcohol dehydrogenase (methanol) (ALCD1), EC 1.1.1.244
   Methanol + NAD+ ⇌ Formaldehyde + H+ + NADH  (cytosol)

13. Alcohol dehydrogenase (butanol) (ALCD4), EC 1.1.1, 1.1.1.-
   NAD+ + Butanol ⇌ Butanal + H+ + NADH  (cytosol)
   Genes: adhE

14. L-fucose isomerase (ARABDI), EC 5.3.1.3
   D Arabinose ⇌ D-Ribulose  (cytosol)
   Genes: mutS

15. Arginine deiminase (ARGDr), EC 3.5.3.6
   L-Arginine + H2O → L-Citrulline + Ammonium  (cytosol)
   Genes: KXZ80_RS14675 or arcA

16. 6-phospho-beta-glucosidase (BGLA1)
   H2O + 6pgg c → D-Glucose 6-phosphate + D-Glucose  (cytosol)
   Genes: KXZ80_RS02750

17. 3,5-cyclic-nucleotide phosphodiesterase (CDGUNPD)
   H2O + Cyclic diguanosine monophosphate → H+ + 5-Phosphoguanylyl(3->5)guanosine  (cytosol)
   Genes: KXZ80_RS10415 or KXZ80_RS16530 or KXZ80_RS16570 or WP_021432384.1 or KXZ80_RS06965 or KXZ80_RS08515 or KXZ80_RS11650 or KXZ80_RS11950

18. Cytidine hydrolase (CYTDH), EC 3.2.2.8
   Cytidine + H2O → Cytosine + D-Ribose  (cytosol)
   Genes: KXZ80_RS09015

19. Ribokinase (RBK), EC 2.7.1.15
   ATP + D-Ribose → ADP + H+ + Alpha-D-Ribose 5-phosphate  (cytosol)
   Genes: rbsK or rbsK or KXZ80_RS15460 or KXZ80_RS15575

20. Phosphopentomutase (PPM), EC 5.4.2, 5.4.2.2, 5.4.2.7
   Alpha-D-Ribose 1-phosphate ⇌ Alpha-D-Ribose 5-phosphate  (cytosol)
   Genes: KXZ80_RS12580

21. Ribose 5-phosphate phosphatase (R5PP)
   H2O + Alpha-D-Ribose 5-phosphate → Phosphate + D-Ribose  (cytosol)
   Genes: KXZ80_RS09370

22. Deoxyribokinase (DRBK), EC 2.7.1.15
   ATP + Deoxyribose → 2-Deoxy-D-ribose 5-phosphate + ADP + H+  (cytosol)
   Genes: rbsK

23. Deoxyribose-phosphate aldolase (DRPA), EC 4.1.2.4
   2-Deoxy-D-ribose 5-phosphate → Acetaldehyde + Glyceraldehyde 3-phosphate  (cytosol)
   Genes: deoC or deoC

24. Tagatose-bisphosphate aldolase (TGBPA), EC 4.1.2.40
   D-Tagatose 1,6-biphosphate ⇌ Dihydroxyacetone phosphate + Glyceraldehyde 3-phosphate  (cytosol)

25. Glycerol-3-phosphate dehydrogenase (NADP) (G3PD2), EC 1.1.1.94
   Glycerol 3-phosphate + NADP+ ⇌ Dihydroxyacetone phosphate + H+ + NADPH  (cytosol)
   Genes: KXZ80_RS13030

26. Phosphopentomutase 2 (deoxyribose) (PPM2), EC 5.4.2.7
   2-Deoxy-D-ribose 1-phosphate ⇌ 2-Deoxy-D-ribose 5-phosphate  (cytosol)
   Genes: KXZ80_RS12580

27. Beta-fructofuranosidase (FFSD), EC 3.2.1.26
   H2O + Sucrose 6-phosphate → D-Fructose + D-Glucose 6-phosphate  (cytosol)
   Genes: cobU

28. Formyl-CoA Transferase (FORCT), EC 2.8.3.16
   Formyl-CoA + Oxalate ⇌ Formate + Oxalyl-CoA  (cytosol)
   Genes: KXZ80_RS01460

29. Fructose-1-phosphate kinase (FRUK), EC 2.7.1.56
   ATP + D-Fructose 1-phosphate → ADP + D-Fructose 1,6-bisphosphate + H+  (cytosol)
   Genes: pfkB

30. A-galactosidase (melibiose) (GALS3), EC 3.2.1.22
   H2O + Melibiose → D-Galactose + D-Glucose  (cytosol)
   Genes: KXZ80_RS14990

31. Galactokinase (GALKr), EC 2.7.1.6
   ATP + D-Galactose ⇌ ADP + Alpha-D-Galactose 1-phosphate + H+  (cytosol)
   Genes: KXZ80_RS07200

32. UDPglucose--hexose-1-phosphate uridylyltransferase (UGLT), EC 2.7.7.12
   Alpha-D-Galactose 1-phosphate + UDPglucose ⇌ D-Glucose 1-phosphate + UDPgalactose  (cytosol)

33. UDPglucose 4-epimerase (UDPG4E), EC 5.1.3.2
   UDPglucose ⇌ UDPgalactose  (cytosol)
   Genes: pseB or KXZ80_RS12000 or KXZ80_RS12040 or galE or KXZ80_RS15625

34. Galactitol-1-phosphate dehydrogenase (GLTPD), EC 1.1.1.251, 1.1.1.
   Galactitol 1-phosphate + NAD+ ⇌ H+ + NADH + D-Tagatose 6-phosphate  (cytosol)

35. Phosphofructokinase (PFK_2), EC 2.7.1.56
   ATP + D-Tagatose 6-phosphate → ADP + H+ + D-Tagatose 1,6-biphosphate  (cytosol)
   Genes: pfkB or pfkA

36. Hydroxypyruvate reductase (NADPH) (HPYRRy), EC 1.1.1.81
   H+ + Hydroxypyruvate + NADPH → (R)-Glycerate + NADP+  (cytosol)

37. Tartronate semialdehyde reductase (TRSARr), EC 1.1.1.60
   2-Hydroxy-3-oxopropanoate + H+ + NADH ⇌ (R)-Glycerate + NAD+  (cytosol)

38. Ketoinositol reductase (INOSR)
   Myo-Inositol + NADP+ ⇌ H+ + NADPH + 2-Inosose  (cytosol)

39. B-galactosidase (LACZ), EC 3.2.1.23
   H2O + Lactose → D-Galactose + D-Glucose  (cytosol)
   Genes: ebgA

40. Lacaldehyde reductase (S-propane-1,2-diol forming) (LCARS), EC 1.1.1.77
   H+ + L-Lactaldehyde + NADH ⇌ (S)-Propane-1,2-diol + NAD+  (cytosol)
   Genes: KXZ80_RS02700

41. Maltodextrin glucosidase (maltoheptaose) (MLTG5), EC 3.2.1.20
   H2O + Maltoheptaose → D-Glucose + Maltohexaose  (cytosol)
   Genes: KXZ80_RS14990

42. Maltodextrin glucosidase (maltohexaose) (MLTG4), EC 3.2.1.20
   H2O + Maltohexaose → D-Glucose + Maltopentaose  (cytosol)
   Genes: KXZ80_RS14990

43. Maltodextrin glucosidase (maltopentaose) (MLTG3), EC 3.2.1.74
   H2O + Maltopentaose → D-Glucose + Maltotetraose  (cytosol)
   Genes: KXZ80_RS14990

44. Maltodextrin glucosidase (maltotetraose) (MLTG2)
   H2O + Maltotetraose → D-Glucose + Maltotriose  (cytosol)
   Genes: KXZ80_RS14990

45. Maltodextrin glucosidase (maltotriose) (MLTG1), EC 3.2.1.20
   H2O + Maltotriose → D-Glucose + Maltose  (cytosol)
   Genes: KXZ80_RS14990

46. 2-Oxobutanoate formate lyase (OBTFL), EC 2.3.1.54
   2-Oxobutanoate + CoA → Formate + Propanoyl-CoA  (cytosol)
   Genes: pflA and pflB

47. Pyruvate synthase (POR3b)
   2-Oxobutanoate + CoA + Ferredoxin (oxidized form 4:2) ⇌ CO2 + H+ + Propanoyl-CoA + Ferredoxin (reduced form 4:2)  (cytosol)
   Genes: KXZ80_RS15145 and KXZ80_RS15155 and KXZ80_RS15140 and KXZ80_RS15150

48. 4-methyl-2-oxopentaoate dehydrogenase (ferredoxin) (VOR1b)
   4-Methyl-2-oxopentanoate + CoA + Ferredoxin (oxidized form 4:2) ⇌ CO2 + H+ + Isovaleryl-CoA + Ferredoxin (reduced form 4:2)  (cytosol)
   Genes: KXZ80_RS15145 and KXZ80_RS15155 and KXZ80_RS15140 and KXZ80_RS15150

49. 3-methyl-2-oxobutanoate dehydrogenase (ferredoxin) (VOR2b)
   3-Methyl-2-oxobutanoate + CoA + Ferredoxin (oxidized form 4:2) ⇌ CO2 + H+ + Isobutyryl-CoA + Ferredoxin (reduced form 4:2)  (cytosol)
   Genes: KXZ80_RS15145 and KXZ80_RS15155 and KXZ80_RS15140 and KXZ80_RS15150

50. 3-methyl-2-oxopentanoate dehydrogenase (ferredoxin) (VOR3b)
   (S)-3-Methyl-2-oxopentanoate + CoA + Ferredoxin (oxidized form 4:2) ⇌ CO2 + H+ + 2-Methylbutanoyl-CoA + Ferredoxin (reduced form 4:2)  (cytosol)
   Genes: KXZ80_RS15145 and KXZ80_RS15155 and KXZ80_RS15140 and KXZ80_RS15150

51. Propanoyl-CoA: succinate CoA-transferase (PPCSCT), EC 2.8.3.1
   Propanoyl-CoA + Succinate → Propionate (n-C3:0) + Succinyl-CoA  (cytosol)
   Genes: KXZ80_RS05920

52. Acetate-CoA ligase (ADP-forming) (ACCOAL), EC 6.2.1.13
   ATP + CoA + Propionate (n-C3:0) → ADP + Phosphate + Propanoyl-CoA  (cytosol)

53. Phosphate acetyltransferase (PTA2), EC 2.3.1.8
   Phosphate + Propanoyl-CoA → CoA + Propanoyl phosphate  (cytosol)

54. Propionate kinase (PPAKr), EC 2.7.2.15
   ADP + Propanoyl phosphate ⇌ ATP + Propionate (n-C3:0)  (cytosol)
   Genes: KXZ80_RS12780

55. Methylmalonyl-CoA mutase (MMM2), EC 5.4.99.2
   Succinyl-CoA → (R)-Methylmalonyl-CoA  (cytosol)
   Genes: KXZ80_RS05930 and KXZ80_RS05925

56. Methylmalonyl-CoA epimerase (MME), EC 5.1.99.1
   (R)-Methylmalonyl-CoA ⇌ (S)-Methylmalonyl-CoA  (cytosol)
   Genes: mce

57. Methylmalonyl-CoA decarboxylase (MMCD), EC 4.1.1.9
   H+ + (S)-Methylmalonyl-CoA → CO2 + Propanoyl-CoA  (cytosol)

58. Phosphomannomutase (PMANM), EC 5.4.2.8
   D-Mannose 1-phosphate ⇌ D-Mannose 6-phosphate  (cytosol)
   Genes: KXZ80_RS13510

59. Mannose 6-phosphate phosphatase (MN6PP)
   H2O + D-Mannose 6-phosphate → D-Mannose + Phosphate  (cytosol)
   Genes: KXZ80_RS09370

60. Hexokinase (D-mannose:ATP) (HEX4), EC 2.7.1.7
   ATP + D-Mannose → ADP + H+ + D-Mannose 6-phosphate  (cytosol)

61. Sucrose hydrolyzing enzyme (SUCR), EC 3.2.1.48
   H2O + Sucrose → D-Fructose + D-Glucose  (cytosol)
   Genes: cobU

62. Uridine hydrolase (URIH), EC 3.2.2.3
   H2O + Uridine → D-Ribose + Uracil  (cytosol)
   Genes: KXZ80_RS09015

63. Glycerol-3-phosphatase (G3PT), EC 3.1.3.21
   Glycerol 3-phosphate + H2O → Glycerol + Phosphate  (cytosol)
   Genes: KXZ80_RS09370

64. Glycerol dehydrogenase (GLYCDx), EC 1.1.1.6
   Glycerol + NAD+ → Dihydroxyacetone + H+ + NADH  (cytosol)
   Genes: KXZ80_RS02435

65. Glycerol kinase (GLYK), EC 2.7.1.30
   ATP + Glycerol → ADP + Glycerol 3-phosphate + H+  (cytosol)
   Genes: glpK or glpK